Path2Models BMID000000142181: Naphthalene degradation
Organism: Ilumatobacter coccineum YM16-304
2 reactions and 1 gene.
The model assigns no subsystems; reactions are grouped by the KEGG pathway of their KEGG reaction, so a group may be only a fragment of its pathway. Arrows are two-way because the pipeline did not curate directions.

1. 1-hydroxymethylnaphthalene:NAD+ oxidoreductase (MNXR16994_i), EC 1.1.1.1
   H(+) + NADH(2-) + 1-naphthaldehyde <-> (1-naphthyl)methanol + NAD(+)  (intracellular)
   Genes: YM304_35030

2. (2-naphthyl)methanol:NAD+ oxidoreductase (MNXR12173_i), EC 1.1.1.1, 1.1.1.90
   H(+) + NADH(2-) + 2-naphthaldehyde <-> (2-naphthyl)methanol + NAD(+)  (intracellular)
   Genes: YM304_35030